A KEGG organism pathway
Organism: Streptomyces hygroscopicus subsp. jinggangensis 5008 (Prokaryotes > Bacteria > Actinomycetota > Streptomyces)
Projected from a reference pathway through KEGG orthologs, so not all of it need apply to this organism.

## Reactions
  Daidzin => Daidzein. Daidzin + H2O <=> Daidzein + beta-D-Glucose (R13051, EC 3.2.1.21). Catalysed by beta-glucosidase: SHJG_1896, SHJG_6638, SHJG_0185; beta-glucosidase: SHJG_4298, SHJG_7995, SHJG_7534, SHJG_4303, SHJG_4020.
  Genistin => Genistein. Genistin + H2O <=> Genistein + beta-D-Glucose (R13052, EC 3.2.1.21). Catalysed by beta-glucosidase: SHJG_1896, SHJG_6638, SHJG_0185; beta-glucosidase: SHJG_4298, SHJG_7995, SHJG_7534, SHJG_4303, SHJG_4020.
  Isoquercitrin => Quercetin. Isoquercitrin + H2O <=> Quercetin + beta-D-Glucose (R13065, EC 3.2.1.21). Catalysed by beta-glucosidase: SHJG_1896, SHJG_6638, SHJG_0185; beta-glucosidase: SHJG_4298, SHJG_7995, SHJG_7534, SHJG_4303, SHJG_4020.
  Naringenin 7-O-beta-D-glucoside => Naringenin. Naringenin 7-O-beta-D-glucoside + H2O <=> Naringenin + beta-D-Glucose (R13081, EC 3.2.1.21). Catalysed by beta-glucosidase: SHJG_1896, SHJG_6638, SHJG_0185; beta-glucosidase: SHJG_4298, SHJG_7995, SHJG_7534, SHJG_4303, SHJG_4020.

Name of this pathway: Degradation of flavonoids - Streptomyces hygroscopicus subsp. jinggangensis 5008
KEGG pathway shy00946
Class: Metabolism > Biosynthesis of other secondary metabolites

Flavonoids are polyphenolic compounds with the C6-C3-C6 skeleton structure. Natural flavonoids, including their O-glycoside and C-glycoside forms, are synthesized as plant secondary metabolites and thus ubiquitously found in foods of plant origin. Because of the potential health benefits of dietary flavonoids, there has been much interest in characterizing the involvement of gut microbiome and identifying key metabolites and their interactions. For example, equol metabolized from soy products is known to have estrogenic activity.
